One subsystem of D2M19 (xinsun12/ChemostatModel_ModularDenitrification_clean), a genome-scale metabolic model of an organism or community that the file does not name: 6 reactions and 9 genes.
The model file names no subsystems; reactions are grouped by the subsystem or pathway that their identifiers have in BiGG, VMH, KEGG or MetaCyc, so a group may be only a fragment of its pathway.

reaction | equation | compartment | EC | gene rule | PMID
Glutamine synthetase | ATP + L-Glutamate + Ammonium => ADP + L-Glutamine + H+ + Phosphate | cytosol | 6.3.1.2 | SEED_fig_6666666_289150_peg_1175 | -
Glutaminase | L-Glutamine + H2O => L-Glutamate + Ammonium | cytosol | 6.3.5.5 | SEED_fig_6666666_289150_peg_1608 or SEED_fig_6666666_289150_peg_913 | -
Glutamate dehydrogenase  NAD | L-Glutamate + H2O + NAD+ => 2-Oxoglutarate + H+ + NADH + Ammonium | cytosol | 1.4.1.4 | SEED_fig_6666666_289150_peg_2009 | -
Glutamate dehydrogenase (NADP) | L-Glutamate + H2O + NADP+ <=> 2-Oxoglutarate + H+ + NADPH + Ammonium | cytosol | 1.4.1.4 | SEED_fig_6666666_289150_peg_325 | -
Glutamate synthase  NADH2 | 2-Oxoglutarate + L-Glutamine + H+ + NADH => 2 L-Glutamate + NAD+ | cytosol | 1.4.1.14 | SEED_fig_6666666_289150_peg_1516 or (SEED_fig_6666666_289150_peg_1516 and SEED_fig_6666666_289150_peg_2661) | -
Glutamate synthase (NADPH) | 2-Oxoglutarate + L-Glutamine + H+ + NADPH => 2 L-Glutamate + NADP+ | cytosol | 1.4.1.13 | SEED_fig_6666666_289150_peg_1516 or (SEED_fig_6666666_289150_peg_1236 and SEED_fig_6666666_289150_peg_1237) | -

Subsystem: Glutamate metabolism